iEcolC_1368 (pascalaldo/bigg_models_data): Glycerophospholipid Metabolism (part 1 of 2)
Organism: an organism or community that the file does not name
246 reactions and 24 genes.

- Phosphate + Dodecanoyl-ACP (n-C12:0ACP) + H+ → acyl carrier protein + Dodecanoly-phosphate (n-C12:0) in the cytosol. acyl-(acyl carrier protein):phosphate acyltransferase (C12:0), encoded by EcolC_2507 and EcolC_2511.
- Glycerol 3-phosphate + Dodecanoly-phosphate (n-C12:0) → Phosphate + H+ + 1-dodecanoyl-sn-glycerol 3-phosphate in the cytosol. acyl-phosphate:glycerol-3-phosphate acyltransferase (C12:0), encoded by EcolC_0640.
- Dodecanoyl-ACP (n-C12:0ACP) + 1-dodecanoyl-sn-glycerol 3-phosphate → acyl carrier protein + 1,2-didodecanoyl-sn-glycerol 3-phosphate in the cytosol. 1-tetradecanoyl-sn-glycerol 3-phosphate O-acyltransferase (n-C12:0) (EC 2.3.1.51), encoded by EcolC_0679.
- 1,2-didodecanoyl-sn-glycerol 3-phosphate + H+ + CTP → CDP-1,2-didodecanoylglycerol + Diphosphate in the cytosol. CDP-diacylglycerol synthetase (n-C12:0) (EC 2.7.7.41), encoded by EcolC_3485.
- CDP-1,2-didodecanoylglycerol + H2O → CMP + 1,2-didodecanoyl-sn-glycerol 3-phosphate + 2 H+ in the cytosol. CDP-Diacylglycerol pyrophostatase (n-C12:0) (EC 3.6.1.26), encoded by EcolC_4100.
- H2O + 1,2-didodecanoyl-sn-glycerol 3-phosphate → 1,2-Diacyl-sn-glycerol (didodecanoyl, n-C12:0) + Phosphate in the cytosol. Phosphatidate phosphatase (n-C12:0), encoded by EcolC_2348.
- ATP + 1,2-Diacyl-sn-glycerol (didodecanoyl, n-C12:0) → ADP + 1,2-didodecanoyl-sn-glycerol 3-phosphate + H+ in the cytosol. diacylglycerol kinase (n-C12:0), encoded by EcolC_3986.
- CDP-1,2-didodecanoylglycerol + Glycerol 3-phosphate → CMP + Phosphatidylglycerophosphate (didodecanoyl, n-C12:0) + H+ in the cytosol. Phosphatidylglycerol synthase (n-C12:0) (EC 2.7.8.5), encoded by EcolC_1727.
- H2O + Phosphatidylglycerophosphate (didodecanoyl, n-C12:0) → Phosphate + Phosphatidylglycerol (didodecanoyl, n-C12:0) in the cytosol. phosphatidylglycerol phosphate phosphatase (n-C14:0) (EC 3.1.3.27), encoded by EcolC_2348 or EcolC_3215.
- Phosphatidylglycerol (didodecanoyl, n-C12:0) + 2-Acyl-sn-glycero-3-phosphoethanolamine (n-C12:0) → acyl phosphatidylglycerol (n-C12:0) + sn-Glycero-3-phosphoethanolamine in the cytosol. Lysophospholipase L2 (acyltransferase, 2-acyl-glycerophosphoethanolamine, n-C12:0), encoded by EcolC_4183.
- sn-Glycero-3-phosphoethanolamine + H2O → Glycerol 3-phosphate + H+ + Ethanolamine in the cytosol. Glycerophosphodiester phosphodiesterase (Glycerophosphoethanolamine) (EC 3.1.4.2, 3.1.4.46), encoded by EcolC_0267.
- Glycerol 3-phosphate + Tetradecanoyl-phosphate (n-C14:0) → Phosphate + 1-tetradecanoyl-sn-glycerol 3-phosphate + H+ in the cytosol. acyl-phosphate:glycerol-3-phosphate acyltransferase (C14:0), encoded by EcolC_0640.
- Myristoyl-ACP (n-C14:0ACP) + 1-tetradecanoyl-sn-glycerol 3-phosphate → acyl carrier protein + 1,2-ditetradecanoyl-sn-glycerol 3-phosphate in the cytosol. 1-tetradecanoyl-sn-glycerol 3-phosphate O-acyltransferase (n-C14:0) (EC 2.3.1.51), encoded by EcolC_0679.
- H+ + CTP + 1,2-ditetradecanoyl-sn-glycerol 3-phosphate → Diphosphate + CDP-1,2-ditetradecanoylglycerol in the cytosol. CDP-diacylglycerol synthetase (n-C14:0) (EC 2.7.7.41), encoded by EcolC_3485.
- CDP-1,2-ditetradecanoylglycerol + H2O → CMP + 2 H+ + 1,2-ditetradecanoyl-sn-glycerol 3-phosphate in the cytosol. CDP-Diacylglycerol pyrophostatase (n-C14:0) (EC 3.6.1.26), encoded by EcolC_4100.
- H2O + 1,2-ditetradecanoyl-sn-glycerol 3-phosphate → Phosphate + 1,2-Diacyl-sn-glycerol (ditetradecanoyl, n-C14:0) in the cytosol. Phosphatidate phosphatase (n-C14:0), encoded by EcolC_2348.
- ATP + 1,2-Diacyl-sn-glycerol (ditetradecanoyl, n-C14:0) → ADP + H+ + 1,2-ditetradecanoyl-sn-glycerol 3-phosphate in the cytosol. diacylglycerol kinase (n-C14:0), encoded by EcolC_3986.
- Glycerol 3-phosphate + CDP-1,2-ditetradecanoylglycerol → CMP + H+ + Phosphatidylglycerophosphate (ditetradecanoyl, n-C14:0) in the cytosol. Phosphatidylglycerol synthase (n-C14:0), encoded by EcolC_1727.
- Phosphatidylglycerophosphate (ditetradecanoyl, n-C14:0) + H2O → Phosphatidylglycerol (ditetradecanoyl, n-C14:0) + Phosphate in the cytosol. phosphatidylglycerol phosphate phosphatase (n-C14:0), encoded by EcolC_2348 or EcolC_3215.
- Phosphatidylglycerol (ditetradecanoyl, n-C14:0) + 2-Acyl-sn-glycero-3-phosphoethanolamine (n-C14:0) → acyl phosphatidylglycerol (n-C14:0) + sn-Glycero-3-phosphoethanolamine in the cytosol. Lysophospholipase L2 (acyltransferase, 2-acyl-glycerophosphoethanolamine, n-C14:0), encoded by EcolC_4183.
- 2-Acyl-sn-glycero-3-phosphoglycerol (n-C14:0) + Phosphatidylglycerol (ditetradecanoyl, n-C14:0) → acyl phosphatidylglycerol (n-C14:0) + Glycerophosphoglycerol in the cytosol. Lysophospholipase L2 (acyltransferase, 2-acyl-glycerophosphoglycerol, n-C14:0), encoded by EcolC_4183.
- Glycerophosphoglycerol + H2O → Glycerol 3-phosphate + Glycerol + H+ in the cytosol. Glycerophosphodiester phosphodiesterase (Glycerophosphoglycerol) (EC 3.1.4.46), encoded by EcolC_0267.
- Glycerol 3-phosphate + Tetradecanoyl-phosphate (n-C14:1) → Phosphate + 1-tetradec-7-enoyl-sn-glycerol 3-phosphate + H+ in the cytosol. acyl-phosphate:glycerol-3-phosphate acyltransferase (C14:1), encoded by EcolC_0640.
- 1-tetradec-7-enoyl-sn-glycerol 3-phosphate + cis-tetradec-7-enoyl-[acyl-carrier protein] (n-C14:1) → acyl carrier protein + 1,2-ditetradec-7-enoyl-sn-glycerol 3-phosphate in the cytosol. 1-tetradec-7-enoyl-sn-glycerol 3-phosphate O-acyltransferase (n-C14:1) (EC 2.3.1.51), encoded by EcolC_0679.
- 1,2-ditetradec-7-enoyl-sn-glycerol 3-phosphate + H+ + CTP → Diphosphate + CDP-1,2-ditetradec-7-enoylglycerol in the cytosol. CDP-diacylglycerol synthetase (n-C14:1) (EC 2.7.7.41), encoded by EcolC_3485.
- H2O + CDP-1,2-ditetradec-7-enoylglycerol → CMP + 1,2-ditetradec-7-enoyl-sn-glycerol 3-phosphate + 2 H+ in the cytosol. CDP-Diacylglycerol pyrophostatase (n-C14:1) (EC 3.6.1.26), encoded by EcolC_4100.
- H2O + 1,2-ditetradec-7-enoyl-sn-glycerol 3-phosphate → Phosphate + 1,2-Diacyl-sn-glycerol (ditetradec-7-enoyl, n-C14:1) in the cytosol. Phosphatidate phosphatase (n-C14:1), encoded by EcolC_2348.
- ATP + 1,2-Diacyl-sn-glycerol (ditetradec-7-enoyl, n-C14:1) → ADP + 1,2-ditetradec-7-enoyl-sn-glycerol 3-phosphate + H+ in the cytosol. diacylglycerol kinase (n-C14:1), encoded by EcolC_3986.
- Glycerol 3-phosphate + CDP-1,2-ditetradec-7-enoylglycerol → Phosphatidylglycerophosphate (ditetradec-7-enoyl, n-C14:1) + H+ + CMP in the cytosol. Phosphatidylglycerol synthase (n-C14:1), encoded by EcolC_1727.
- Phosphatidylglycerophosphate (ditetradec-7-enoyl, n-C14:1) + H2O → Phosphate + Phosphatidylglycerol (ditetradec-7-enoyl, n-C14:1) in the cytosol. phosphatidylglycerol phosphate phosphatase (n-C14:1), encoded by EcolC_2348 or EcolC_3215.
- Phosphatidylglycerol (ditetradec-7-enoyl, n-C14:1) + 2-Acyl-sn-glycero-3-phosphoethanolamine (n-C14:1) → acyl phosphatidylglycerol (n-C14:1) + sn-Glycero-3-phosphoethanolamine in the cytosol. Lysophospholipase L2 (acyltransferase, 2-acyl-glycerophosphoethanolamine, n-C14:1), encoded by EcolC_4183.
- 2-Acyl-sn-glycero-3-phosphoglycerol (n-C14:1) + Phosphatidylglycerol (ditetradec-7-enoyl, n-C14:1) → acyl phosphatidylglycerol (n-C14:1) + Glycerophosphoglycerol in the cytosol. Lysophospholipase L2 (acyltransferase, 2-acyl-glycerophosphoglycerol, n-C14:1), encoded by EcolC_4183.
- L-Serine + CDP-1,2-ditetradec-7-enoylglycerol → CMP + phosphatidylserine (ditetradec-7-enoyl, n-C14:1) + H+ in the cytosol. Phosphatidylserine syntase (n-C14:1), encoded by EcolC_1092.
- H+ + phosphatidylserine (ditetradec-7-enoyl, n-C14:1) → CO2 + phosphatidylethanolamine (ditetradec-7-enoyl, n-C14:1) in the cytosol. Phosphatidylserine decarboxylase (n-C14:1), encoded by EcolC_3850.
- Glycerol 3-phosphate + Hexadecanoyl-phosphate (n-C16:0) → Phosphate + H+ + 1-hexadecanoyl-sn-glycerol 3-phosphate in the cytosol. acyl-phosphate:glycerol-3-phosphate acyltransferase (C16:0), encoded by EcolC_0640.
- 1-hexadecanoyl-sn-glycerol 3-phosphate + Palmitoyl-ACP (n-C16:0ACP) → 1,2-dihexadecanoyl-sn-glycerol 3-phosphate + acyl carrier protein in the cytosol. 1-hexadecanoyl-sn-glycerol 3-phosphate O-acyltransferase (n-C16:0) (EC 2.3.1.51), encoded by EcolC_0679.
- 1,2-dihexadecanoyl-sn-glycerol 3-phosphate + H+ + CTP → CDP-1,2-dihexadecanoylglycerol + Diphosphate in the cytosol. CDP-diacylglycerol synthetase (n-C16:0) (EC 2.7.7.41), encoded by EcolC_3485.
- CDP-1,2-dihexadecanoylglycerol + H2O → 1,2-dihexadecanoyl-sn-glycerol 3-phosphate + CMP + 2 H+ in the cytosol. CDP-Diacylglycerol pyrophostatase (n-C16:0) (EC 3.6.1.26), encoded by EcolC_4100.
- 1,2-dihexadecanoyl-sn-glycerol 3-phosphate + H2O → Phosphate + 1,2-Diacyl-sn-glycerol (dihexadecanoyl, n-C16:0) in the cytosol. Phosphatidate phosphatase (n-C16:0) (EC 3.1.3.4), encoded by EcolC_2348.
- 1,2-Diacyl-sn-glycerol (dihexadecanoyl, n-C16:0) + ATP → 1,2-dihexadecanoyl-sn-glycerol 3-phosphate + ADP + H+ in the cytosol. diacylglycerol kinase (n-C16:0) (EC 2.7.1.107), encoded by EcolC_3986.
- Glycerol 3-phosphate + CDP-1,2-dihexadecanoylglycerol → CMP + Phosphatidylglycerophosphate (dihexadecanoyl, n-C16:0) + H+ in the cytosol. Phosphatidylglycerol synthase (n-C16:0) (EC 2.7.8.5), encoded by EcolC_1727.
- H2O + Phosphatidylglycerophosphate (dihexadecanoyl, n-C16:0) → Phosphate + Phosphatidylglycerol (dihexadecanoyl, n-C16:0) in the cytosol. phosphatidylglycerol phosphate phosphatase (n-C16:0) (EC 3.1.3.27), encoded by EcolC_3215 or EcolC_2348.
- 2-Acyl-sn-glycero-3-phosphoethanolamine (n-C16:0) + Phosphatidylglycerol (dihexadecanoyl, n-C16:0) → acyl phosphatidylglycerol (n-C16:0) + sn-Glycero-3-phosphoethanolamine in the cytosol. Lysophospholipase L2 (acyltransferase, 2-acyl-glycerophosphoethanolamine, n-C16:0), encoded by EcolC_4183.
- 2-Acyl-sn-glycero-3-phosphoglycerol (n-C16:0) + Phosphatidylglycerol (dihexadecanoyl, n-C16:0) → acyl phosphatidylglycerol (n-C16:0) + Glycerophosphoglycerol in the cytosol. Lysophospholipase L2 (acyltransferase, 2-acyl-glycerophosphoglycerol, n-C16:0), encoded by EcolC_4183.
- L-Serine + CDP-1,2-dihexadecanoylglycerol → CMP + phosphatidylserine (dihexadecanoyl, n-C16:0) + H+ in the cytosol. Phosphatidylserine syntase (n-C16:0) (EC 2.7.8.8), encoded by EcolC_1092.
- H+ + phosphatidylserine (dihexadecanoyl, n-C16:0) → CO2 + phosphatidylethanolamine (dihexadecanoyl, n-C16:0) in the cytosol. Phosphatidylserine decarboxylase (n-C16:0) (EC 4.1.1.65), encoded by EcolC_3850.
- Glycerol 3-phosphate + Hexadecanoyl-phosphate (n-C16:1) → Phosphate + H+ + 1-hexadec-9-enoyl-sn-glycerol 3-phosphate in the cytosol. acyl-phosphate:glycerol-3-phosphate acyltransferase (C16:1), encoded by EcolC_0640.
- 1-hexadec-9-enoyl-sn-glycerol 3-phosphate + cis-hexadec-9-enoyl-[acyl-carrier protein] (n-C16:1) → acyl carrier protein + 1,2-dihexadec-9-enoyl-sn-glycerol 3-phosphate in the cytosol. 1-hexadec-7-enoyl-sn-glycerol 3-phosphate O-acyltransferase (n-C16:1) (EC 2.3.1.51), encoded by EcolC_0679.
- 1,2-dihexadec-9-enoyl-sn-glycerol 3-phosphate + H+ + CTP → Diphosphate + CDP-1,2-dihexadec-9-enoylglycerol in the cytosol. CDP-diacylglycerol synthetase (n-C16:1) (EC 2.7.7.41), encoded by EcolC_3485.
- H2O + CDP-1,2-dihexadec-9-enoylglycerol → CMP + 1,2-dihexadec-9-enoyl-sn-glycerol 3-phosphate + 2 H+ in the cytosol. CDP-Diacylglycerol pyrophostatase (n-C16:1) (EC 3.6.1.26), encoded by EcolC_4100.
- 1,2-dihexadec-9-enoyl-sn-glycerol 3-phosphate + H2O → Phosphate + 1,2-Diacyl-sn-glycerol (dihexadec-9-enoyl, n-C16:1) in the cytosol. Phosphatidate phosphatase (n-C16:1), encoded by EcolC_2348.
- ATP + 1,2-Diacyl-sn-glycerol (dihexadec-9-enoyl, n-C16:1) → ADP + 1,2-dihexadec-9-enoyl-sn-glycerol 3-phosphate + H+ in the cytosol. diacylglycerol kinase (n-C16:1), encoded by EcolC_3986.
- Glycerol 3-phosphate + CDP-1,2-dihexadec-9-enoylglycerol → CMP + Phosphatidylglycerophosphate (dihexadec-9-enoyl, n-C16:1) + H+ in the cytosol. Phosphatidylglycerol synthase (n-C16:1) (EC 2.7.8.5), encoded by EcolC_1727.
- H2O + Phosphatidylglycerophosphate (dihexadec-9-enoyl, n-C16:1) → Phosphate + Phosphatidylglycerol (dihexadec-9-enoyl, n-C16:1) in the cytosol. phosphatidylglycerol phosphate phosphatase (n-C16:1) (EC 3.1.3.27), encoded by EcolC_2348 or EcolC_3215.
- 2 S-Adenosyl-L-methionine + Phosphatidylglycerol (dihexadec-9-enoyl, n-C16:1) → 2 S-Adenosyl-L-homocysteine + 2 H+ + cyclopropane phosphatidylglycerol (dihexadec-9,10-cyclo-anoyl, n-C16:0 cyclo) in the cytosol. cyclopropane fatty acid synthase (Phosphatidylglycerol, n-C16:0) (EC 2.1.1.79), encoded by EcolC_1968.
- Phosphatidylglycerol (dihexadec-9-enoyl, n-C16:1) + 2-Acyl-sn-glycero-3-phosphoethanolamine (n-C16:1) → sn-Glycero-3-phosphoethanolamine + acyl phosphatidylglycerol (n-C16:1) in the cytosol. Lysophospholipase L2 (acyltransferase, 2-acyl-glycerophosphoethanolamine, n-C16:1), encoded by EcolC_4183.
- 2-Acyl-sn-glycero-3-phosphoglycerol (n-C16:1) + Phosphatidylglycerol (dihexadec-9-enoyl, n-C16:1) → Glycerophosphoglycerol + acyl phosphatidylglycerol (n-C16:1) in the cytosol. Lysophospholipase L2 (acyltransferase, 2-acyl-glycerophosphoglycerol, n-C16:1), encoded by EcolC_4183.
- L-Serine + CDP-1,2-dihexadec-9-enoylglycerol → CMP + phosphatidylserine (dihexadec-9-enoyl, n-C16:1) + H+ in the cytosol. Phosphatidylserine syntase (n-C16:1) (EC 2.7.8.8), encoded by EcolC_1092.
- phosphatidylserine (dihexadec-9-enoyl, n-C16:1) + H+ → CO2 + phosphatidylethanolamine (dihexadec-9enoyl, n-C16:1) in the cytosol. Phosphatidylserine decarboxylase (n-C16:1) (EC 4.1.1.65), encoded by EcolC_3850.
- phosphatidylethanolamine (dihexadec-9enoyl, n-C16:1) + 2 S-Adenosyl-L-methionine → 2 S-Adenosyl-L-homocysteine + 2 H+ + cyclopropane phosphatidylethanolamine (dihexadec-9,10-cyclo-anoyl, n-C16:0 cyclo) in the cytosol. cyclopropane fatty acid synthase (Phosphatidylethanolamine, n-C16:0) (EC 2.1.1.79), encoded by EcolC_1968.
- Glycerol 3-phosphate + Octadecanoyl-phosphate (n-C18:0) → 1-octadecanoyl-sn-glycerol 3-phosphate + Phosphate + H+ in the cytosol. acyl-phosphate:glycerol-3-phosphate acyltransferase (C18:0), encoded by EcolC_0640.
- 1-octadecanoyl-sn-glycerol 3-phosphate + Octadecanoyl-ACP (n-C18:0ACP) → 1,2-dioctadecanoyl-sn-glycerol 3-phosphate + acyl carrier protein in the cytosol. 1-octadecanoyl-sn-glycerol 3-phosphate O-acyltransferase (n-C18:0) (EC 2.3.1.51), encoded by EcolC_0679.
- H+ + CTP + 1,2-dioctadecanoyl-sn-glycerol 3-phosphate → CDP-1,2-dioctadecanoylglycerol + Diphosphate in the cytosol. CDP-diacylglycerol synthetase (n-C18:0) (EC 2.7.7.41), encoded by EcolC_3485.
- CDP-1,2-dioctadecanoylglycerol + H2O → CMP + 2 H+ + 1,2-dioctadecanoyl-sn-glycerol 3-phosphate in the cytosol. CDP-Diacylglycerol pyrophostatase (n-C18:0) (EC 3.6.1.26), encoded by EcolC_4100.
- H2O + 1,2-dioctadecanoyl-sn-glycerol 3-phosphate → Phosphate + 1,2-Diacyl-sn-glycerol (dioctadecanoyl, n-C18:0) in the cytosol. Phosphatidate phosphatase (n-C18:0), encoded by EcolC_2348.
- ATP + 1,2-Diacyl-sn-glycerol (dioctadecanoyl, n-C18:0) → ADP + H+ + 1,2-dioctadecanoyl-sn-glycerol 3-phosphate in the cytosol. diacylglycerol kinase (n-C18:0), encoded by EcolC_3986.
- CDP-1,2-dioctadecanoylglycerol + Glycerol 3-phosphate → CMP + Phosphatidylglycerophosphate (dioctadecanoyl, n-C18:0) + H+ in the cytosol. Phosphatidylglycerol synthase (n-C18:0) (EC 2.7.8.5), encoded by EcolC_1727.
- Phosphatidylglycerophosphate (dioctadecanoyl, n-C18:0) + H2O → Phosphate + Phosphatidylglycerol (dioctadecanoyl, n-C18:0) in the cytosol. phosphatidylglycerol phosphate phosphatase (n-C18:0) (EC 3.1.3.27), encoded by EcolC_3215 or EcolC_2348.
- Phosphatidylglycerol (dioctadecanoyl, n-C18:0) + 2-Acyl-sn-glycero-3-phosphoethanolamine (n-C18:0) → sn-Glycero-3-phosphoethanolamine + acyl phosphatidylglycerol (n-C18:0) in the cytosol. Lysophospholipase L2 (acyltransferase, 2-acyl-glycerophosphoethanolamine, n-C18:0), encoded by EcolC_4183.
- 2-Acyl-sn-glycero-3-phosphoglycerol (n-C18:0) + Phosphatidylglycerol (dioctadecanoyl, n-C18:0) → acyl phosphatidylglycerol (n-C18:0) + Glycerophosphoglycerol in the cytosol. Lysophospholipase L2 (acyltransferase, 2-acyl-glycerophosphoglycerol, n-C18:0), encoded by EcolC_4183.
- L-Serine + CDP-1,2-dioctadecanoylglycerol → CMP + H+ + phosphatidylserine (dioctadecanoyl, n-C18:0) in the cytosol. Phosphatidylserine syntase (n-C18:0) (EC 2.7.8.8), encoded by EcolC_1092.
- H+ + phosphatidylserine (dioctadecanoyl, n-C18:0) → CO2 + phosphatidylethanolamine (dioctadecanoyl, n-C18:0) in the cytosol. Phosphatidylserine decarboxylase (n-C18:0) (EC 4.1.1.65), encoded by EcolC_3850.
- Glycerol 3-phosphate + Octadecanoyl-phosphate (n-C18:1) → Phosphate + H+ + 1-octadec-11-enoyl-sn-glycerol 3-phosphate in the cytosol. acyl-phosphate:glycerol-3-phosphate acyltransferase (C18:1), encoded by EcolC_0640.
- cis-octadec-11-enoyl-[acyl-carrier protein] (n-C18:1) + 1-octadec-11-enoyl-sn-glycerol 3-phosphate → 1,2-dioctadec-11-enoyl-sn-glycerol 3-phosphate + acyl carrier protein in the cytosol. 1-octadec-7-enoyl-sn-glycerol 3-phosphate O-acyltransferase (n-C18:1) (EC 2.3.1.51), encoded by EcolC_0679.
- 1,2-dioctadec-11-enoyl-sn-glycerol 3-phosphate + CTP + H+ → Diphosphate + CDP-1,2-dioctadec-11-enoylglycerol in the cytosol. CDP-diacylglycerol synthetase (n-C18:1) (EC 2.7.7.41), encoded by EcolC_3485.
- H2O + CDP-1,2-dioctadec-11-enoylglycerol → 1,2-dioctadec-11-enoyl-sn-glycerol 3-phosphate + CMP + 2 H+ in the cytosol. CDP-Diacylglycerol pyrophostatase (n-C18:1) (EC 3.6.1.26), encoded by EcolC_4100.
- 1,2-dioctadec-11-enoyl-sn-glycerol 3-phosphate + H2O → Phosphate + 1,2-Diacyl-sn-glycerol (dioctadec-11-enoyl, n-C18:1) in the cytosol. Phosphatidate phosphatase (n-C18:1), encoded by EcolC_2348.
- ATP + 1,2-Diacyl-sn-glycerol (dioctadec-11-enoyl, n-C18:1) → 1,2-dioctadec-11-enoyl-sn-glycerol 3-phosphate + ADP + H+ in the cytosol. diacylglycerol kinase (n-C18:1), encoded by EcolC_3986.
- Glycerol 3-phosphate + CDP-1,2-dioctadec-11-enoylglycerol → CMP + Phosphatidylglycerophosphate (dioctadec-11-enoyl, n-C18:1) + H+ in the cytosol. Phosphatidylglycerol synthase (n-C18:1) (EC 2.7.8.5), encoded by EcolC_1727.
- Phosphatidylglycerophosphate (dioctadec-11-enoyl, n-C18:1) + H2O → Phosphate + Phosphatidylglycerol (dioctadec-11-enoyl, n-C18:1) in the cytosol. phosphatidylglycerol phosphate phosphatase (n-C18:1) (EC 3.1.3.27), encoded by EcolC_2348 or EcolC_3215.
- 2 S-Adenosyl-L-methionine + Phosphatidylglycerol (dioctadec-11-enoyl, n-C18:1) → cyclopropane phosphatidylglycerol (dioctadec-11,12-cyclo-anoyl, n-C18:0 cyclo) + 2 S-Adenosyl-L-homocysteine + 2 H+ in the cytosol. cyclopropane fatty acid synthase (Phosphatidylglycerol, n-C18:0) (EC 2.1.1.79), encoded by EcolC_1968.
- 2-Acyl-sn-glycero-3-phosphoethanolamine (n-C18:1) + Phosphatidylglycerol (dioctadec-11-enoyl, n-C18:1) → acyl phosphatidylglycerol (n-C18:1) + sn-Glycero-3-phosphoethanolamine in the cytosol. Lysophospholipase L2 (acyltransferase, 2-acyl-glycerophosphoethanolamine, n-C18:1), encoded by EcolC_4183.
- 2-Acyl-sn-glycero-3-phosphoglycerol (n-C18:1) + Phosphatidylglycerol (dioctadec-11-enoyl, n-C18:1) → acyl phosphatidylglycerol (n-C18:1) + Glycerophosphoglycerol in the cytosol. Lysophospholipase L2 (acyltransferase, 2-acyl-glycerophosphoglycerol, n-C18:1), encoded by EcolC_4183.
- L-Serine + CDP-1,2-dioctadec-11-enoylglycerol → CMP + H+ + phosphatidylserine (dioctadec-11-enoyl, n-C18:1) in the cytosol. Phosphatidylserine syntase (n-C18:1) (EC 2.7.8.8), encoded by EcolC_1092.
- H+ + phosphatidylserine (dioctadec-11-enoyl, n-C18:1) → CO2 + phosphatidylethanolamine (dioctadec-11-enoyl, n-C18:1) in the cytosol. Phosphatidylserine decarboxylase (n-C18:1) (EC 4.1.1.65), encoded by EcolC_3850.
- 2 S-Adenosyl-L-methionine + phosphatidylethanolamine (dioctadec-11-enoyl, n-C18:1) → 2 S-Adenosyl-L-homocysteine + 2 H+ + cyclopropane phosphatidylethanolamine (dioctadec-11,12-cyclo-anoyl, n-C18:0 cyclo) in the cytosol. cyclopropane fatty acid synthase (Phosphatidylethanolamine, n-C18:0) (EC 2.1.1.79), encoded by EcolC_1968.
- Glycerol 3-phosphate + Dodecanoyl-ACP (n-C12:0ACP) → acyl carrier protein + 1-dodecanoyl-sn-glycerol 3-phosphate in the cytosol. glycerol-3-phosphate acyltransferase (C12:0) (EC 2.3.1.15), encoded by EcolC_2507 and EcolC_3987.
- Myristoyl-ACP (n-C14:0ACP) + Glycerol 3-phosphate → acyl carrier protein + 1-tetradecanoyl-sn-glycerol 3-phosphate in the cytosol. glycerol-3-phosphate acyltransferase (C14:0) (EC 2.3.1.15), encoded by EcolC_2507 and EcolC_3987.
- cis-tetradec-7-enoyl-[acyl-carrier protein] (n-C14:1) + Glycerol 3-phosphate → 1-tetradec-7-enoyl-sn-glycerol 3-phosphate + acyl carrier protein in the cytosol. glycerol-3-phosphate acyltransferase (C14:1) (EC 2.3.1.15), encoded by EcolC_2507 and EcolC_3987.
- Glycerol 3-phosphate + Palmitoyl-ACP (n-C16:0ACP) → 1-hexadecanoyl-sn-glycerol 3-phosphate + acyl carrier protein in the cytosol. glycerol-3-phosphate acyltransferase (C16:0) (EC 2.3.1.15), encoded by EcolC_2507 and EcolC_3987.
- cis-hexadec-9-enoyl-[acyl-carrier protein] (n-C16:1) + Glycerol 3-phosphate → acyl carrier protein + 1-hexadec-9-enoyl-sn-glycerol 3-phosphate in the cytosol. glycerol-3-phosphate acyltransferase (C16:1) (EC 2.3.1.15), encoded by EcolC_2507 and EcolC_3987.
- Glycerol 3-phosphate + Octadecanoyl-ACP (n-C18:0ACP) → 1-octadecanoyl-sn-glycerol 3-phosphate + acyl carrier protein in the cytosol. glycerol-3-phosphate acyltransferase (C18:0) (EC 2.3.1.15), encoded by EcolC_2507 and EcolC_3987.
- cis-octadec-11-enoyl-[acyl-carrier protein] (n-C18:1) + Glycerol 3-phosphate → acyl carrier protein + 1-octadec-11-enoyl-sn-glycerol 3-phosphate in the cytosol. glycerol-3-phosphate acyltransferase (C18:1) (EC 2.3.1.15), encoded by EcolC_2507 and EcolC_3987.
- L-Serine + CDP-1,2-ditetradecanoylglycerol → phosphatidylserine (ditetradecanoyl, n-C14:0) + CMP + H+ in the cytosol. Phosphatidylserine syntase (n-C14:0), encoded by EcolC_1092.
- phosphatidylserine (ditetradecanoyl, n-C14:0) + H+ → CO2 + phosphatidylethanolamine (ditetradecanoyl, n-C14:0) in the cytosol. Phosphatidylserine decarboxylase (n-C14:0), encoded by EcolC_3850.
- Phosphatidylglycerol (didodecanoyl, n-C12:0) + 2-Acyl-sn-glycero-3-phosphoglycerol (n-C12:0) → acyl phosphatidylglycerol (n-C12:0) + Glycerophosphoglycerol in the cytosol. Lysophospholipase L2 (acyltransferase, 2-acyl-glycerophosphoglycerol, n-C12:0), encoded by EcolC_4183.
- CDP-1,2-didodecanoylglycerol + L-Serine → CMP + H+ + phosphatidylserine (didodecanoyl, n-C12:0) in the cytosol. Phosphatidylserine syntase (n-C12:0) (EC 2.7.8.8), encoded by EcolC_1092.
- H+ + phosphatidylserine (didodecanoyl, n-C12:0) → CO2 + phosphatidylethanolamine (didodecanoyl, n-C12:0) in the cytosol. Phosphatidylserine decarboxylase (n-C12:0) (EC 4.1.1.65), encoded by EcolC_3850.
- H2O + Dodecanoly-phosphate (n-C12:0) → Phosphate + 2 H+ + Dodecanoate (n-C12:0) in the cytosol. acylphosphatase (C12:0), encoded by EcolC_2628.
- ATP + Dodecanoate (n-C12:0) + 2-Acyl-sn-glycero-3-phosphoethanolamine (n-C12:0) → Diphosphate + AMP + phosphatidylethanolamine (didodecanoyl, n-C12:0) in the cytosol. 2-acyl-glycerophospho-ethanolamine acyltransferase (n-C12:0), encoded by EcolC_0879.
- ATP + Dodecanoate (n-C12:0) + 2-Acyl-sn-glycero-3-phosphoglycerol (n-C12:0) → Diphosphate + Phosphatidylglycerol (didodecanoyl, n-C12:0) + AMP in the cytosol. 2-acyl-glycerophospho-glycerol acyltransferase (n-C12:0), encoded by EcolC_0879.
- Phosphate + Myristoyl-ACP (n-C14:0ACP) + H+ → acyl carrier protein + Tetradecanoyl-phosphate (n-C14:0) in the cytosol. acyl-(acyl carrier protein):phosphate acyltransferase (C14:0), encoded by EcolC_2507 and EcolC_2511.
- H2O + Tetradecanoyl-phosphate (n-C14:0) → Phosphate + tetradecanoate (n-C14:0) + 2 H+ in the cytosol. acylphosphatase (C14:0), encoded by EcolC_2628.
- ATP + tetradecanoate (n-C14:0) + 2-Acyl-sn-glycero-3-phosphoethanolamine (n-C14:0) → Diphosphate + AMP + phosphatidylethanolamine (ditetradecanoyl, n-C14:0) in the cytosol. 2-acyl-glycerophospho-ethanolamine acyltransferase (n-C14:0), encoded by EcolC_0879.
- ATP + tetradecanoate (n-C14:0) + 2-Acyl-sn-glycero-3-phosphoglycerol (n-C14:0) → Diphosphate + AMP + Phosphatidylglycerol (ditetradecanoyl, n-C14:0) in the cytosol. 2-acyl-glycerophospho-glycerol acyltransferase (n-C14:0), encoded by EcolC_0879.
- Phosphate + cis-tetradec-7-enoyl-[acyl-carrier protein] (n-C14:1) + H+ → acyl carrier protein + Tetradecanoyl-phosphate (n-C14:1) in the cytosol. acyl-(acyl carrier protein):phosphate acyltransferase (C14:1), encoded by EcolC_2507 and EcolC_2511.
- H2O + Tetradecanoyl-phosphate (n-C14:1) → Phosphate + tetradecenoate (n-C14:1) + 2 H+ in the cytosol. acylphosphatase (C14:1), encoded by EcolC_2628.
- ATP + tetradecenoate (n-C14:1) + 2-Acyl-sn-glycero-3-phosphoethanolamine (n-C14:1) → Diphosphate + AMP + phosphatidylethanolamine (ditetradec-7-enoyl, n-C14:1) in the cytosol. 2-acyl-glycerophospho-ethanolamine acyltransferase (n-C14:1), encoded by EcolC_0879.
- ATP + 2-Acyl-sn-glycero-3-phosphoglycerol (n-C14:1) + tetradecenoate (n-C14:1) → Diphosphate + AMP + Phosphatidylglycerol (ditetradec-7-enoyl, n-C14:1) in the cytosol. 2-acyl-glycerophospho-glycerol acyltransferase (n-C14:1), encoded by EcolC_0879.
- Phosphate + H+ + Palmitoyl-ACP (n-C16:0ACP) → acyl carrier protein + Hexadecanoyl-phosphate (n-C16:0) in the cytosol. acyl-(acyl carrier protein):phosphate acyltransferase (C16:0), encoded by EcolC_2507 and EcolC_2511.
- H2O + Hexadecanoyl-phosphate (n-C16:0) → Phosphate + 2 H+ + Hexadecanoate (n-C16:0) in the cytosol. acylphosphatase (C16:0), encoded by EcolC_2628.
- ATP + 2-Acyl-sn-glycero-3-phosphoethanolamine (n-C16:0) + Hexadecanoate (n-C16:0) → Diphosphate + AMP + phosphatidylethanolamine (dihexadecanoyl, n-C16:0) in the cytosol. 2-acyl-glycerophospho-ethanolamine acyltransferase (n-C16:0) (EC 2.3.1.40), encoded by EcolC_0879.
- ATP + Hexadecanoate (n-C16:0) + 2-Acyl-sn-glycero-3-phosphoglycerol (n-C16:0) → Diphosphate + AMP + Phosphatidylglycerol (dihexadecanoyl, n-C16:0) in the cytosol. 2-acyl-glycerophospho-glycerol acyltransferase (n-C16:0), encoded by EcolC_0879.
- Phosphate + cis-hexadec-9-enoyl-[acyl-carrier protein] (n-C16:1) + H+ → acyl carrier protein + Hexadecanoyl-phosphate (n-C16:1) in the cytosol. acyl-(acyl carrier protein):phosphate acyltransferase (C16:1), encoded by EcolC_2507 and EcolC_2511.
- Hexadecanoyl-phosphate (n-C16:1) + H2O → Phosphate + 2 H+ + Hexadecenoate (n-C16:1) in the cytosol. acylphosphatase (C16:1), encoded by EcolC_2628.
- ATP + 2-Acyl-sn-glycero-3-phosphoethanolamine (n-C16:1) + Hexadecenoate (n-C16:1) → Diphosphate + phosphatidylethanolamine (dihexadec-9enoyl, n-C16:1) + AMP in the cytosol. 2-acyl-glycerophospho-ethanolamine acyltransferase (n-C16:1), encoded by EcolC_0879.
- ATP + 2-Acyl-sn-glycero-3-phosphoglycerol (n-C16:1) + Hexadecenoate (n-C16:1) → Diphosphate + AMP + Phosphatidylglycerol (dihexadec-9-enoyl, n-C16:1) in the cytosol. 2-acyl-glycerophospho-glycerol acyltransferase (n-C16:1), encoded by EcolC_0879.
- Phosphate + Octadecanoyl-ACP (n-C18:0ACP) + H+ → acyl carrier protein + Octadecanoyl-phosphate (n-C18:0) in the cytosol. acyl-(acyl carrier protein):phosphate acyltransferase (C18:0), encoded by EcolC_2507 and EcolC_2511.
- H2O + Octadecanoyl-phosphate (n-C18:0) → Phosphate + octadecanoate (n-C18:0) + 2 H+ in the cytosol. acylphosphatase (C18:0), encoded by EcolC_2628.
- ATP + octadecanoate (n-C18:0) + 2-Acyl-sn-glycero-3-phosphoethanolamine (n-C18:0) → phosphatidylethanolamine (dioctadecanoyl, n-C18:0) + Diphosphate + AMP in the cytosol. 2-acyl-glycerophospho-ethanolamine acyltransferase (n-C18:0) (EC 2.3.1.40), encoded by EcolC_0879.
- ATP + 2-Acyl-sn-glycero-3-phosphoglycerol (n-C18:0) + octadecanoate (n-C18:0) → Diphosphate + AMP + Phosphatidylglycerol (dioctadecanoyl, n-C18:0) in the cytosol. 2-acyl-glycerophospho-glycerol acyltransferase (n-C18:0), encoded by EcolC_0879.
- cis-octadec-11-enoyl-[acyl-carrier protein] (n-C18:1) + H+ + Phosphate → Octadecanoyl-phosphate (n-C18:1) + acyl carrier protein in the cytosol. acyl-(acyl carrier protein):phosphate acyltransferase (C18:1), encoded by EcolC_2507 and EcolC_2511.
- Octadecanoyl-phosphate (n-C18:1) + H2O → Phosphate + octadecenoate (n-C18:1) + 2 H+ in the cytosol. acylphosphatase (C18:1), encoded by EcolC_2628.